adipate biosynthesis in Enterobacter hormaechei
Subsystem of Enterobacter-Hormaechei (paromita98/RECONSTRUCTION-OF-GENOME-SCALE-METABOLIC-MODEL), a genome-scale metabolic model of Enterobacter hormaechei. It holds 44 reactions and 6 genes.

1. Succinate:CoA ligase (ADP-forming), EC 6.2.1.5
   ATP + CoA + Succinate <-> Phosphate + ADP + Succinyl-CoA  (cytosol)
   Genes: NZ_CP035385_1_1327880_1329043 and NZ_CP035385_1_1329046_1329912

2. Succinyl-CoA:acetyl-CoA C-acyltransferase, EC 2.3.1.16
   CoA + 3-Oxoadipyl-CoA -> Acetyl-CoA + Succinyl-CoA  (cytosol)
   Genes: NZ_CP035385_1_2227437_2228636 or NZ_CP035385_1_3798799_3797633

3. (S)-3-Hydroxybutanoyl-CoA:NAD+ oxidoreductase, EC 1.1.1.35
   NAD + (S)-3-Hydroxybutyryl-CoA <-> H+ + NADH + Acetoacetyl-CoA  (cytosol)
   Genes: NZ_CP035385_1_3338516_3336381 or NZ_CP035385_1_4609742_4611928

4. Itaconate:CoA ligase (ADP-forming), EC 6.2.1.5
   H+ + ATP + CoA + Itaconate <-> Phosphate + ADP + Itaconyl-CoA  (cytosol)
   Genes: NZ_CP035385_1_1327880_1329043 and NZ_CP035385_1_1329046_1329912

5. 3-Hydroxypropionyl-CoA hydro-lyase, EC 4.2.1.17
   3-Hydroxypropanoyl-CoA <-> H2O + Acrylyl-CoA  (cytosol)
   Genes: NZ_CP035385_1_3338516_3336381 or NZ_CP035385_1_4609742_4611928

6. 3-Hydroxyisopentyl-CoA hydro-lyase, EC 4.2.1.17
   3-Hydroxyisovaleryl-CoA <-> H2O + H+ + Dimethylacryloyl-CoA  (cytosol)
   Genes: NZ_CP035385_1_3338516_3336381 or NZ_CP035385_1_4609742_4611928

7. (S)-3-Hydroxydodecanoyl-CoA hydro-lyase, EC 4.2.1.17
   (S)-3-Hydroxydodecanoyl-CoA <-> H2O + (2E)-Dodecenoyl-CoA  (cytosol)
   Genes: NZ_CP035385_1_3338516_3336381 or NZ_CP035385_1_4609742_4611928

8. (2S,3S)-3-Hydroxy-2-methylbutanoyl-CoA hydro-liase, EC 4.2.1.17
   2-methyl-3-hydroxy-butyryl-CoA <-> H2O + Tiglyl-CoA  (cytosol)
   Genes: NZ_CP035385_1_3338516_3336381 or NZ_CP035385_1_4609742_4611928

9. Enoyl-CoA-hydratase-1, EC 4.2.1.17
   H2O + H+ + Tiglyl-CoA <-> 3-Hydroxy-2-methyl-butyryl-CoA  (cytosol)
   Genes: NZ_CP035385_1_3338516_3336381 or NZ_CP035385_1_4609742_4611928

10. (S)-3-Hydroxyisobutyryl-CoA hydro-lyase, EC 4.2.1.17
   H2O + Methacrylyl-CoA <-> (S)-3-Hydroxyisobutyryl-CoA  (cytosol)
   Genes: NZ_CP035385_1_3338516_3336381 or NZ_CP035385_1_4609742_4611928

11. (S)-3-Hydroxyhexadecanoyl-CoA:NAD+ oxidoreductase, EC 1.1.1.35
   NAD + (S)-3-Hydroxyhexadecanoyl-CoA <-> H+ + NADH + 3-Oxopalmitoyl-CoA  (cytosol)
   Genes: NZ_CP035385_1_3338516_3336381 or NZ_CP035385_1_4609742_4611928

12. (S)-3-Hydroxyhexadecanoyl-CoA hydro-lyase, EC 4.2.1.17
   (S)-3-Hydroxyhexadecanoyl-CoA <-> H2O + (2E)-Hexadecenoyl-CoA  (cytosol)
   Genes: NZ_CP035385_1_3338516_3336381 or NZ_CP035385_1_4609742_4611928

13. (S)-3-Hydroxydodecanoyl-CoA:NAD+ oxidoreductase, EC 1.1.1.35
   NAD + (S)-3-Hydroxydodecanoyl-CoA <-> H+ + NADH + 3-Oxododecanoyl-CoA  (cytosol)
   Genes: NZ_CP035385_1_3338516_3336381 or NZ_CP035385_1_4609742_4611928

14. (S)-Hydroxydecanoyl-CoA:NAD+ oxidoreductase, EC 1.1.1.35
   NAD + (S)-Hydroxydecanoyl-CoA <-> H+ + NADH + 3-Oxodecanoyl-CoA  (cytosol)
   Genes: NZ_CP035385_1_3338516_3336381 or NZ_CP035385_1_4609742_4611928

15. (S)-Hydroxydecanoyl-CoA hydro-lyase, EC 4.2.1.17
   (S)-Hydroxydecanoyl-CoA <-> H2O + (2E)-Decenoyl-CoA  (cytosol)
   Genes: NZ_CP035385_1_3338516_3336381 or NZ_CP035385_1_4609742_4611928

16. (S)-Hydroxyoctanoyl-CoA:NAD+ oxidoreductase, EC 1.1.1.35
   NAD + (S)-Hydroxyoctanoyl-CoA <-> H+ + NADH + 3-Oxooctanoyl-CoA  (cytosol)
   Genes: NZ_CP035385_1_3338516_3336381 or NZ_CP035385_1_4609742_4611928

17. (S)-Hydroxyoctanoyl-CoA hydro-lyase, EC 4.2.1.17
   (S)-Hydroxyoctanoyl-CoA <-> H2O + (2E)-Octenoyl-CoA  (cytosol)
   Genes: NZ_CP035385_1_3338516_3336381 or NZ_CP035385_1_4609742_4611928

18. (S)-Hydroxyhexanoyl-CoA:NAD+ oxidoreductase, EC 1.1.1.35
   NAD + (S)-Hydroxyhexanoyl-CoA <-> H+ + NADH + 3-Oxohexanoyl-CoA  (cytosol)
   Genes: NZ_CP035385_1_3338516_3336381 or NZ_CP035385_1_4609742_4611928

19. (S)-Hydroxyhexanoyl-CoA hydro-lyase, EC 4.2.1.17
   (S)-Hydroxyhexanoyl-CoA <-> H2O + (2E)-Hexenoyl-CoA  (cytosol)
   Genes: NZ_CP035385_1_3338516_3336381 or NZ_CP035385_1_4609742_4611928

20. 3alpha,7alpha,24-trihydroxy-5beta-cholestanoyl-CoA:NAD+ oxidoreductase, EC 1.1.1.35
   NAD + 3alpha,7alpha,24-Trihydroxy-5beta-cholestanoyl-CoA <-> H+ + NADH + 3alpha,7alpha-Dihydroxy-5beta-24-oxocholestanoyl-CoA  (cytosol)
   Genes: NZ_CP035385_1_3338516_3336381 or NZ_CP035385_1_4609742_4611928

21. 3alpha,7alpha,12alpha,24-tetrahydroxy-5beta-cholestanoyl-CoA:NAD+ oxidoreductase, EC 1.1.1.35
   NAD + 3alpha,7alpha,12alpha,24-Tetrahydroxy-5beta-cholestanoyl-CoA <-> H+ + NADH + 3alpha,7alpha,12alpha-Trihydroxy-5beta-24-oxocholestanoyl-CoA  (cytosol)
   Genes: NZ_CP035385_1_3338516_3336381 or NZ_CP035385_1_4609742_4611928

22. 3alpha,7alpha,12alpha,24-tetrahydroxy-5beta-cholestanoyl-CoA:NAD+ oxidoreductase, EC 1.1.1.35
   NAD + (24R,25R)-3alpha,7alpha,12alpha,24-Tetrahydroxy-5beta-cholestan-26- oyl-CoA <-> H+ + NADH + 3alpha,7alpha,12alpha-Trihydroxy-5beta-24-oxocholestanoyl-CoA  (cytosol)
   Genes: NZ_CP035385_1_3338516_3336381 or NZ_CP035385_1_4609742_4611928

23. (3S)-3-Hydroxyacyl-CoA:NAD+ oxidoreductase, EC 1.1.1.35
   NAD + (Hydroxymethylphenyl)succinyl-CoA <-> H+ + NADH + Benzoylsuccinyl-CoA  (cytosol)
   Genes: NZ_CP035385_1_3338516_3336381 or NZ_CP035385_1_4609742_4611928

24. cis-2-Methyl-5-isopropylhexa-2,5-dienoyl-CoA hydro-lyase, EC 4.2.1.17
   H2O + cis-2-Methyl-5-isopropylhexa-2,5-dienoyl-CoA <-> 3-Hydroxy-2,6-dimethyl-5-methylene-heptanoyl-CoA  (cytosol)
   Genes: NZ_CP035385_1_3338516_3336381 or NZ_CP035385_1_4609742_4611928

25. trans-2-Methyl-5-isopropylhexa-2,5-dienoyl-CoA hydro-lyase, EC 4.2.1.17
   H2O + trans-2-Methyl-5-isopropylhexa-2,5-dienoyl-CoA <-> 3-Hydroxy-2,6-dimethyl-5-methylene-heptanoyl-CoA  (cytosol)
   Genes: NZ_CP035385_1_3338516_3336381 or NZ_CP035385_1_4609742_4611928

26. (S)-3-hydroxyacyl-CoA:NAD+ oxidoreductase, EC 1.1.1.35
   H+ + NADH + 3-Oxoadipyl-CoA -> NAD + (3S)-3-Hydroxyadipyl-CoA  (cytosol)
   Genes: NZ_CP035385_1_3338516_3336381 or NZ_CP035385_1_4609742_4611928

27. (3S)-3-hydroxyacyl-CoA hydro-lyase, EC 4.2.1.17
   H2O + 5-Carboxy-2-pentenoyl-CoA <-> H+ + (3S)-3-Hydroxyadipyl-CoA  (cytosol)
   Genes: NZ_CP035385_1_3338516_3336381 or NZ_CP035385_1_4609742_4611928

28. (3S)-3-Hydroxyacyl-CoA:NAD+ oxidoreductase, EC 1.1.1.35
   NAD + (S)-3-Hydroxyacyl-CoA <-> H+ + NADH + 3-Oxoacyl-CoA  (cytosol)
   Genes: NZ_CP035385_1_3338516_3336381 or NZ_CP035385_1_4609742_4611928

29. (3S)-3-Hydroxyacyl-CoA hydro-lyase, EC 4.2.1.17
   (S)-3-Hydroxyacyl-CoA <-> H2O + trans-2-Enoyl-CoA  (cytosol)
   Genes: NZ_CP035385_1_3338516_3336381 or NZ_CP035385_1_4609742_4611928

30. (3R)-3-Hydroxyacyl-CoA hydro-lyase, EC 4.2.1.17
   (R)-3-Hydroxyacyl-CoA <-> H2O + cis-2,3-Dehydroacyl-CoA  (cytosol)
   Genes: NZ_CP035385_1_3338516_3336381 or NZ_CP035385_1_4609742_4611928

31. (S)-3-Hydroxytetradecanoyl-CoA:NAD+ oxidoreductase, EC 1.1.1.35
   H+ + NADH + 3-Oxotetradecanoyl-CoA -> NAD + (S)-3-Hydroxytetradecanoyl-CoA  (cytosol)
   Genes: NZ_CP035385_1_3338516_3336381 or NZ_CP035385_1_4609742_4611928

32. (S)-3-Hydroxytetradecanoyl-CoA hydro-lyase, EC 4.2.1.17
   (S)-3-Hydroxytetradecanoyl-CoA <-> H2O + (2E)-Tetradecenoyl-CoA  (cytosol)
   Genes: NZ_CP035385_1_3338516_3336381 or NZ_CP035385_1_4609742_4611928

33. rxn07679, EC 4.2.1.17
   3-Hydroxy-OPC8-CoA <-> H2O + trans-2-Enoyl-OPC8-CoA  (cytosol)
   Genes: NZ_CP035385_1_3338516_3336381 or NZ_CP035385_1_4609742_4611928

34. rxn07680, EC 1.1.1.35
   NAD + 3-Hydroxy-OPC8-CoA <-> H+ + NADH + 3-Oxo-OPC8-CoA  (cytosol)
   Genes: NZ_CP035385_1_3338516_3336381 or NZ_CP035385_1_4609742_4611928

35. rxn07683, EC 4.2.1.17
   3-Hydroxy-OPC6-CoA <-> H2O + trans-2-Enoyl-OPC6-CoA  (cytosol)
   Genes: NZ_CP035385_1_3338516_3336381 or NZ_CP035385_1_4609742_4611928

36. rxn07684, EC 1.1.1.35
   NAD + 3-Hydroxy-OPC6-CoA <-> H+ + NADH + 3-Oxo-OPC6-CoA  (cytosol)
   Genes: NZ_CP035385_1_3338516_3336381 or NZ_CP035385_1_4609742_4611928

37. rxn07687, EC 4.2.1.17
   3-Hydroxy-OPC4-CoA <-> H2O + trans-2-Enoyl-OPC4-CoA  (cytosol)
   Genes: NZ_CP035385_1_3338516_3336381 or NZ_CP035385_1_4609742_4611928

38. rxn07688, EC 1.1.1.35
   NAD + 3-Hydroxy-OPC4-CoA <-> H+ + NADH + 3-Oxo-OPC4-CoA  (cytosol)
   Genes: NZ_CP035385_1_3338516_3336381 or NZ_CP035385_1_4609742_4611928

39. 3-hydroxy-5-methylhex-4-enoyl-CoA hydro-lyase, EC 4.2.1.17
   H2O + (2E)-5-Methylhexa-2,4-dienoyl-CoA <-> 3-Hydroxy-5-methylhex-4-enoyl-CoA  (cytosol)
   Genes: NZ_CP035385_1_3338516_3336381 or NZ_CP035385_1_4609742_4611928

40. 3-hydroxy-5-methylhex-4-enoyl-CoA:NAD+ oxidoreductase, EC 1.1.1.35
   NAD + 3-Hydroxy-5-methylhex-4-enoyl-CoA <-> H+ + NADH + 5-Methyl-3-oxo-4-hexenoyl-CoA  (cytosol)
   Genes: NZ_CP035385_1_3338516_3336381 or NZ_CP035385_1_4609742_4611928

41. 3-hydroxyacyl-CoA dehydratase (3-hydroxyoctadecanoyl-CoA), EC 4.2.1.17
   (S)-3-Hydroxyoctadecanoyl-CoA <-> H2O + (2E)-Octadecenoyl-CoA  (cytosol)
   Genes: NZ_CP035385_1_3338516_3336381 or NZ_CP035385_1_4609742_4611928

42. 3-hydroxyacyl-CoA dehydrogenase (3-oxooctadecanoyl-CoA), EC 1.1.1.35
   NAD + (S)-3-Hydroxyoctadecanoyl-CoA -> H+ + NADH + 3-Oxostearoyl-CoA  (cytosol)
   Genes: NZ_CP035385_1_3338516_3336381 or NZ_CP035385_1_4609742_4611928

43. Enoyl-CoA hydratase, EC 4.2.1.17
   H2O + H+ + Methacrylyl-CoA <-> 3-Hydroxyisobutyryl-CoA  (cytosol)
   Genes: NZ_CP035385_1_3338516_3336381 or NZ_CP035385_1_4609742_4611928

44. 3-Hydroxy-2-methylpropanoate:NAD+ oxidoreductase, EC 1.1.1.35
   NAD + (2R)-3-hydroxy-2-methylpropanoate <-> H+ + NADH + (2S)-2-methyl-3-oxopropanoate  (cytosol)
   Genes: NZ_CP035385_1_3338516_3336381 or NZ_CP035385_1_4609742_4611928

Genes: NZ_CP035385_1_1327880_1329043, NZ_CP035385_1_1329046_1329912, NZ_CP035385_1_2227437_2228636, NZ_CP035385_1_3798799_3797633, NZ_CP035385_1_3338516_3336381, NZ_CP035385_1_4609742_4611928